Transport in Streptococcus pyogenes STAB902
Subsystem of 1437007.3 (emmamglass/PATHGENN), a genome-scale metabolic model of Streptococcus pyogenes STAB902. It holds 41 reactions.
The model file names no subsystems; reactions are grouped by the subsystem or pathway that their identifiers have in BiGG, VMH, KEGG or MetaCyc, so a group may be only a fragment of its pathway.

1. magnesium transport in/out via permease (no H+), EC 1.A.35.-.-
   Mg [extracellular] <=> Mg [cytosol]

2. Trans-Rxnavi-26458.Ce.Brachyexp.Deoxyuridine_Deoxyuridine
   Deoxyuridine [extracellular] <=> Deoxyuridine [cytosol]

3. Cotransport of L-histidine and H+
   2 H+ [extracellular] + 2 L-Histidine [extracellular] <=> 2 H+ [cytosol] + 2 L-Histidine [cytosol]

4. ATP phosphohydrolase (polar-amino-acid-importing), EC 3.6.3.21
   H2O [extracellular] + L-Tyrosine [extracellular] + ATP [cytosol] => ADP [cytosol] + Phosphate [cytosol] + H+ [cytosol] + L-Tyrosine [cytosol]

5. L-tyrosine transport via diffusion (extracellular to periplasm)
   L-Tyrosine [extracellular] <=> L-Tyrosine [cytosol]

6. Mannose-6-phosphate transport via phosphate antiport (periplasm)
   2 Phosphate [extracellular] + D-mannose-6-phosphate [extracellular] <=> 2 Phosphate [cytosol] + D-mannose-6-phosphate [cytosol]

7. MAN6P transport in/out via proton symport
   D-mannose-6-phosphate [extracellular] + H+ [extracellular] <=> H+ [cytosol] + D-mannose-6-phosphate [cytosol]

8. Abc-Type Manganese Permease Complex, EC 3.6.3.35, 3.A.1.15.-, 7.2.2.c
   Mn2+ [extracellular] + H2O [extracellular] + ATP [cytosol] <=> Mn2+ [cytosol] + ADP [cytosol] + Phosphate [cytosol] + H+ [cytosol]

9. L-proline transport via diffusion (extracellular to periplasm)
   L-Proline [extracellular] <=> L-Proline [cytosol]

10. calcium (Ca+2) transport via diffusion (extracellular to periplasm)
   Ca2+ [extracellular] <=> Ca2+ [cytosol]

11. Folate Transport (Plasma Membrane)
   Folate [extracellular] <=> Folate [cytosol]

12. inosine transport via diffusion (extracellular to periplasm)
   Inosine [extracellular] <=> Inosine [cytosol]

13. Light_rxn_1
   2 NADPH [cytosol] + O2 [cytosol] + 14 H+ [cytosol] => 2 H2O [extracellular] + 2 NADP [cytosol] + 12 H+ [extracellular]

14. Cotransport of L-leucine and H+
   2 L-Leucine [extracellular] + 2 H+ [extracellular] <=> 2 H+ [cytosol] + 2 L-Leucine [cytosol]

15. Nicotinamide Transport
   Nicotinamide [extracellular] <=> Nicotinamide [cytosol]

16. sulfate transport in via proton symport, EC 2.A.53.-.-
   Sulfate [extracellular] + H+ [extracellular] <=> Sulfate [cytosol] + H+ [cytosol]

17. sulfate transport via sodium symport
   Sulfate [extracellular] + 2 Na+ [extracellular] <=> Sulfate [cytosol] + 2 Na+ [cytosol]

18. TRANS-RXN0-240.cp
   BIOT [extracellular] <=> BIOT [cytosol]

19. Trans-Rxnavi-26433.Ce.Brachyexp.2-Deoxyribose_2-Deoxyribose
   Thyminose [extracellular] <=> Thyminose [cytosol]

20. Thiamine transport via diffusion (extracellular to periplasm)
   Thiamin [extracellular] <=> Thiamin [cytosol]

21. Cotransport of L-phenylalanine and H+
   2 L-Phenylalanine [extracellular] + 2 H+ [extracellular] <=> 2 L-Phenylalanine [cytosol] + 2 H+ [cytosol]

22. tryptophan uptake
   L-Tryptophan [extracellular] <=> L-Tryptophan [cytosol]

23. Cotransport of L-cysteine and H+
   2 L-Cysteine [extracellular] + 2 H+ [extracellular] <=> 2 H+ [cytosol] + 2 L-Cysteine [cytosol]

24. L-Valine Transport In Via Sodium Symport
   Na+ [extracellular] + L-Valine [extracellular] <=> Na+ [cytosol] + L-Valine [cytosol]

25. cobalt (Co+2) transport via diffusion (extracellular to periplasm)
   Co2+ [extracellular] <=> Co2+ [cytosol]

26. Chloride/Proton Antiport
   2 Cl- [extracellular] + H+ [extracellular] <=> H+ [cytosol] + 2 Cl- [cytosol]

27. Cotransport of L-methionine and H+
   2 L-Methionine [extracellular] + 2 H+ [extracellular] <=> 2 L-Methionine [cytosol] + 2 H+ [cytosol]

28. Vitamin B6 Transport (Plasma Membrane)
   Pyridoxol [extracellular] <=> Pyridoxol [cytosol]

29. -
   Carbamate [extracellular] <=> Carbamate [cytosol]

30. Riboflavin permease
   Riboflavin [extracellular] <=> Riboflavin [cytosol]

31. deoxyadenosine transport via diffusion (extracellular to periplasm)
   Deoxyadenosine [extracellular] <=> Deoxyadenosine [cytosol]

32. sodium independent glutamine/arginine exchange
   L-Arginine [extracellular] + L-Glutamine [extracellular] <=> L-Arginine [cytosol] + L-Glutamine [cytosol]

33. Cotransport of L-glycine and H+
   2 Glycine [extracellular] + 2 H+ [extracellular] <=> 2 Glycine [cytosol] + 2 H+ [cytosol]

34. Trans-Rxnbwi-115362.Ce.Maizeexp.Asn_Asn
   L-Asparagine [extracellular] <=> L-Asparagine [cytosol]

35. Cotransport of L-alanine and H+
   2 L-Alanine [extracellular] + 2 H+ [extracellular] <=> 2 L-Alanine [cytosol] + 2 H+ [cytosol]

36. aspartate-glutamate peroxisomal shuttle
   L-Glutamate [extracellular] + L-Aspartate [extracellular] <=> L-Glutamate [cytosol] + L-Aspartate [cytosol]

37. L-threonine transport via diffusion (extracellular to periplasm)
   L-Threonine [extracellular] <=> L-Threonine [cytosol]

38. Trans-Rxnbwi-115637.Ce.Maizeexp.Ile_Ile
   H+ [extracellular] + L-Isoleucine [extracellular] <=> H+ [cytosol] + L-Isoleucine [cytosol]

39. L-Lysine Transport Out Via Proton Antiport Reversible
   L-Lysine [extracellular] + H+ [extracellular] <=> L-Lysine [cytosol] + H+ [cytosol]

40. D-Glucose Transport Via Pep:Pyr Pts
   D-Glucose [extracellular] + Phosphoenolpyruvate [cytosol] => Pyruvate [cytosol] + D-glucose-6-phosphate [cytosol]

41. Cotransport of L-serine and H+
   2 L-Serine [extracellular] + 2 H+ [extracellular] <=> 2 L-Serine [cytosol] + 2 H+ [cytosol]